Pyruvate metabolism - Neisseria meningitidis H44/76 (serogroup B)
KEGG pathway nmh00620
Organism: Neisseria meningitidis H44/76 (serogroup B) (Prokaryotes > Bacteria > Betaproteobacteria > Neisseria)
Genes are placed on KEGG's reference pathway by orthology. The organism may not use every step.
Class: Metabolism > Carbohydrate metabolism

## Pyruvate oxidation, pyruvate => acetyl-CoA (module M00307, complete in this genome)
Step 1: Pyruvate + Thiamin diphosphate => 2-(alpha-Hydroxyethyl)thiamine diphosphate. Pyruvate + Thiamin diphosphate <=> 2-(alpha-Hydroxyethyl)thiamine diphosphate + CO2 (R00014, EC 1.2.4.1). Catalysed by pyruvate dehydrogenase E1 component: aceE (NMBH4476_0877).
Step 2: 2-(alpha-Hydroxyethyl)thiamine diphosphate + Enzyme N6-(lipoyl)lysine <=> [Dihydrolipoyllysine-residue acetyltransferase] S-acetyldihydrolipoyllysine + Thiamin diphosphate (R03270, EC 1.2.4.1). Catalysed by pyruvate dehydrogenase E1 component: aceE.
Step 3: [Dihydrolipoyllysine-residue acetyltransferase] S-acetyldihydrolipoyllysine <=> Acetyl-CoA + Enzyme N6-(dihydrolipoyl)lysine. Acetyl-CoA + Enzyme N6-(dihydrolipoyl)lysine <=> CoA + [Dihydrolipoyllysine-residue acetyltransferase] S-acetyldihydrolipoyllysine (R02569, EC 2.3.1.12). Catalysed by pyruvate dehydrogenase E2 component (dihydrolipoyllysine-residue acetyltransferase): aceF (NMBH4476_0876).
- Alternative to steps 1-3: Pyruvate => Acetyl-CoA. Pyruvate + CoA + NAD+ <=> Acetyl-CoA + CO2 + NADH + H+ (R00209, EC 1.2.1.104). Catalysed by pyruvate dehydrogenase E1 component: aceE; dihydrolipoyl dehydrogenase: NMBH4476_0875, NMBH4476_1216, NMBH4476_1225; pyruvate dehydrogenase E2 component (dihydrolipoyllysine-residue acetyltransferase): aceF.
Step 4: Enzyme N6-(dihydrolipoyl)lysine <=> Enzyme N6-(lipoyl)lysine. Enzyme N6-(dihydrolipoyl)lysine + NAD+ <=> Enzyme N6-(lipoyl)lysine + NADH + H+ (R07618, EC 1.8.1.4). Catalysed by dihydrolipoyl dehydrogenase: NMBH4476_0875, NMBH4476_1216, NMBH4476_1225.

## Phosphate acetyltransferase-acetate kinase pathway, acetyl-CoA => acetate (module M00579, complete in this genome)
Step 1: Acetyl-CoA <=> Acetyl phosphate. Acetyl-CoA + Orthophosphate <=> CoA + Acetyl phosphate (R00230, EC 2.3.1.8). Catalysed by phosphate acetyltransferase: pta (NMBH4476_1559).
Step 2: Acetyl phosphate <=> Acetate. ATP + Acetate <=> ADP + Acetyl phosphate (R00315, EC 2.7.2.1). Catalysed by acetate kinase: NMBH4476_0428, NMBH4476_0711.

## C4-dicarboxylic acid cycle, NADP - malic enzyme type (module M00172, partly present)
Step 1: Phosphoenolpyruvate => Oxaloacetate. Orthophosphate + Oxaloacetate <=> H2O + Phosphoenolpyruvate + CO2 (R00345, EC 4.1.1.31). Catalysed by phosphoenolpyruvate carboxylase: NMBH4476_2006.
Step 2: Oxaloacetate <=> (S)-Malate. Reaction R00343. No gene is listed for this step.
Step 3: (S)-Malate <=> Pyruvate + CO2. (S)-Malate + NADP+ <=> Pyruvate + CO2 + NADPH + H+ (R00216, EC 1.1.1.40). Catalysed by malate dehydrogenase (oxaloacetate-decarboxylating)(NADP+): NMBH4476_1518.
Step 4: Pyruvate <=> Phosphoenolpyruvate. Reaction R00206. No gene is listed for this step.

## Further reactions
- Pyruvate <=> Phosphoenolpyruvate. ATP + Pyruvate + H2O <=> AMP + Phosphoenolpyruvate + Orthophosphate (R00199, EC 2.7.9.2). Catalysed by pyruvate, water dikinase: ppsA (NMBH4476_1572).
- Phosphoenolpyruvate => Pyruvate. ATP + Pyruvate <=> ADP + Phosphoenolpyruvate (R00200, EC 2.7.1.40). Catalysed by pyruvate kinase: pyk (NMBH4476_0089).
- Acetyl-CoA => Malonyl-CoA. ATP + Acetyl-CoA + HCO3- <=> ADP + Orthophosphate + Malonyl-CoA (R00742, EC 6.4.1.2). Catalysed by acetyl-CoA carboxylase, biotin carboxylase subunit: accC (NMBH4476_1804); acetyl-CoA carboxylase carboxyl transferase subunit alpha: accA (NMBH4476_1032); acetyl-CoA carboxylase carboxyl transferase subunit beta: accD (NMBH4476_1510); acetyl-CoA carboxylase biotin carboxyl carrier protein: accB (NMBH4476_1803).
- Acetyl-CoA => alpha-Isopropylmalate. alpha-Isopropylmalate + CoA <=> Acetyl-CoA + 3-Methyl-2-oxobutanoic acid + H2O (R01213, EC 2.3.3.13). Catalysed by 2-isopropylmalate synthase: leuA (NMBH4476_1102).
- Pyruvate <=> (R)-Lactate. (R)-Lactate + Quinone <=> Pyruvate + Hydroquinone (R11591, EC 1.1.5.12). Catalysed by D-lactate dehydrogenase (quinone): dld (NMBH4476_1175).
- (R)-Lactate <=> Pyruvate. (R)-Lactate + NAD+ <=> Pyruvate + NADH + H+ (R00704, EC 1.1.1.28). Catalysed by D-lactate dehydrogenase (quinone): dld; D-lactate dehydrogenase: NMBH4476_0536.
- Phosphoenolpyruvate => Pyruvate. Nucleoside triphosphate + Pyruvate <=> NDP + Phosphoenolpyruvate (R02320, EC 2.7.1.40). Catalysed by pyruvate kinase: pyk.
- (S)-Malate <=> Fumarate. (S)-Malate <=> Fumarate + H2O (R01082, EC 4.2.1.2). Catalysed by fumarate hydratase, class I: NMBH4476_0614; fumarate hydratase, class II: fumC (NMBH4476_0762).
- (S)-Malate <=> Oxaloacetate. (S)-Malate + FAD <=> Oxaloacetate + FADH2 (R01257, EC 1.1.5.4). Catalysed by malate dehydrogenase (quinone): mqo (NMBH4476_2042).
- (S)-Lactate => Pyruvate. (S)-Lactate + 2 Ferricytochrome c <=> Pyruvate + 2 Ferrocytochrome c + 2 H+ (R00196, EC 1.1.2.3). Catalysed by L-lactate dehydrogenase (cytochrome): NMBH4476_0841.
- Ethanol <=> Acetaldehyde. Ethanol + NAD+ <=> Acetaldehyde + NADH + H+ (R00754, EC 1.1.1.1). Catalysed by S-(hydroxymethyl)glutathione dehydrogenase / alcohol dehydrogenase: NMBH4476_0910; alcohol dehydrogenase, propanol-preferring: NMBH4476_1644.
- (R)-S-Lactoylglutathione => (R)-Lactate. (R)-S-Lactoylglutathione + H2O <=> Glutathione + (R)-Lactate (R01736, EC 3.1.2.6). Catalysed by hydroxyacylglutathione hydrolase: gloB (NMBH4476_1934), NMBH4476_1994.
- Methylglyoxal => Pyruvate. Methylglyoxal + NAD+ + H2O <=> Pyruvate + NADH + H+ (R00203, EC 1.2.1.22). Catalysed by lactaldehyde dehydrogenase / glycolaldehyde dehydrogenase: NMBH4476_1906.
- (S)-Lactaldehyde => (S)-Lactate. (S)-Lactaldehyde + NAD+ + H2O <=> (S)-Lactate + NADH + H+ (R01446, EC 1.2.1.22). Catalysed by lactaldehyde dehydrogenase / glycolaldehyde dehydrogenase: NMBH4476_1906.
- (R)-S-Lactoylglutathione <=> Methylglyoxal. (R)-S-Lactoylglutathione <=> Glutathione + Methylglyoxal (R02530, EC 4.4.1.5). Catalysed by lactoylglutathione lyase: gloA (NMBH4476_0335).

## Compounds on the reference map, across all species
Pyruvate; Acetyl-CoA; Acetate; Oxaloacetate; Succinate; Formate; Thiamin diphosphate; Phosphoenolpyruvate; Malonyl-CoA; Acetaldehyde; Fumarate; (S)-Malate; (S)-Lactate; Acetyl phosphate; (R)-Lactate; Acetoacetyl-CoA; (S)-Lactaldehyde; Ethanol; Methylglyoxal; (R)-Lactaldehyde; (R)-2-Hydroxybutane-1,2,4-tricarboxylate; (R)-2-Ethylmalate; alpha-Isopropylmalate; Acetylenedicarboxylate; (R)-S-Lactoylglutathione; 2-Hydroxyethylenedicarboxylate; 2-(alpha-Hydroxyethyl)thiamine diphosphate; Acetyl adenylate; 2-Propylmalate; Enzyme N6-(lipoyl)lysine; Enzyme N6-(dihydrolipoyl)lysine; [Dihydrolipoyllysine-residue acetyltransferase] S-acetyldihydrolipoyllysine

## Modules complete in this genome
- Phosphate acetyltransferase-acetate kinase pathway, acetyl-CoA => acetate (M00579)
- Pyruvate oxidation, pyruvate => acetyl-CoA (M00307)

## Related pathways
- Glycolysis / Gluconeogenesis; Citrate cycle (TCA cycle); Fatty acid biosynthesis; Alanine, aspartate and glutamate metabolism; Glycine, serine and threonine metabolism; Valine, leucine and isoleucine biosynthesis; Lysine biosynthesis; Glyoxylate and dicarboxylate metabolism; Propanoate metabolism; Butanoate metabolism; Nicotinate and nicotinamide metabolism
